One subsystem of Path2Models BMID000000141120, a genome-scale metabolic model of Roseobacter litoralis (strain ATCC 49566 / DSM 6996 / JCM 21268 / NBRC 15278 / OCh 149): 9 reactions and 3 genes.
The model assigns no subsystems; reactions are grouped by the KEGG pathway of their KEGG reaction, so a group may be only a fragment of its pathway. Arrows are two-way because the pipeline did not curate directions.

reaction | equation | compartment | EC | gene rule | PMID
Donor:hydrogen-peroxide oxidoreductase | 4-hydroxycinnamyl alcohol <-> p-hydroxyphenyl lignin | intracellular | 1.11.1.21, 1.11.1.7 | RLO149_c013290 | -
Donor:hydrogen-peroxide oxidoreductase | coniferol <-> guaiacyl lignin | intracellular | 1.11.1.21, 1.11.1.7 | RLO149_c013290 | -
Donor:hydrogen-peroxide oxidoreductase | sinapyl alcohol <-> syringal lignin | intracellular | 1.11.1.21, 1.11.1.7 | RLO149_c013290 | -
beta-D-Glucosyl-2-coumarinate glucohydrolase | H2O + cis-beta-D-glucosyl-2-hydroxycinnamate <-> cis-2-coumarate + D-glucopyranose | intracellular | 3.2.1.21 | RLO149_c021770 | -
R04999 | H2O + coumarin <-> H(+) + cis-2-coumarate | intracellular | - | - | -
Sinapate:CoA ligase (AMP-forming) | sinapate + CoA + ATP <-> diphosphate(3-) + AMP + sinapoyl-CoA(4-) | intracellular | 6.2.1.12 | MetaCyc_GJEH_959_MONOMER | -
4-coumarate:CoA ligase (AMP-forming) | diphosphate(3-) + AMP + 5-hydroxy-feruloyl-CoA <-> CoA + ATP + 5-hydroxyferulate | intracellular | 6.2.1.12 | MetaCyc_GJEH_959_MONOMER | -
4-Coumarate:CoA ligase (AMP-forming) | diphosphate(3-) + AMP + 4-coumaroyl-CoA <-> CoA + ATP + trans-4-coumarate | intracellular | 6.2.1.12 | MetaCyc_GJEH_959_MONOMER | -
Caffeate:CoA ligase (AMP-forming) | diphosphate(3-) + AMP + caffeoyl-CoA <-> CoA + ATP + trans-caffeate | intracellular | 6.2.1.12 | MetaCyc_GJEH_959_MONOMER | -

Genes: RLO149_c013290, RLO149_c021770, MetaCyc_GJEH_959_MONOMER

Subsystem: Phenylpropanoid biosynthesis